One subsystem of Dialister invisus DSM 15470 (cgj-tang/MAMBO_MCMC_run), a genome-scale metabolic model of Dialister invisus DSM 15470: 45 reactions and 20 genes.
The model file names no subsystems; reactions are grouped by the subsystem or pathway that their identifiers have in BiGG, VMH, KEGG or MetaCyc, so a group may be only a fragment of its pathway.

1. 3-oxoacyl-[acyl-carrier-protein] reductase (n-C4:0), EC 1.1.1.100
   Acetoacetyl-ACP + H+ + NADPH <-> (3R)-3-Hydroxyacyl-[acyl-carrier protein] + NADP+  (cytosol)
   Genes: g.2571.peg.1118 [g9]

2. enoyl-[acyl-carrier-protein] reductase (NADH) (n-C10:0), EC 1.3.1.9
   H+ + NADH + trans-Dec-2-enoyl-[acyl-carrier protein] -> Decanoyl-ACP (n-C10:0ACP) + NAD+  (cytosol)

3. 3-oxoacyl-[acyl-carrier-protein] synthase (n-C12:0), EC 2.3.1.41
   Decanoyl-ACP (n-C10:0ACP) + H+ + Malonyl-[acyl-carrier protein] -> 3-Oxododecanoyl-[acyl-carrier protein] + acyl carrier protein + CO2  (cytosol)
   Genes: g.2571.peg.1775 [g11] and g.2571.peg.1074 [g10]

4. 3-oxoacyl-[acyl-carrier-protein] reductase (n-C12:0), EC 1.1.1.100
   3-Oxododecanoyl-[acyl-carrier protein] + H+ + NADPH <-> (R)-3-Hydroxydodecanoyl-[acyl-carrier protein] + NADP+  (cytosol)
   Genes: g.2571.peg.1118 [g9]

5. acyl-[acyl-carrier-protein] synthetase  (n-C18:0), EC 6.2.1.20
   acyl carrier protein + ATP + octadecanoate (n-C18:0) -> AMP + Octadecanoyl-ACP (n-C18:0ACP) + Diphosphate  (cytosol)

6. acyl-[acyl-carrier-protein] synthetase  (n-C12:0), EC 6.2.1.20
   acyl carrier protein + ATP + laurate -> AMP + Dodecanoyl-ACP (n-C12:0ACP) + Diphosphate  (cytosol)

7. 3-oxoacyl-[acyl-carrier-protein] synthase (n-C14:0), EC 2.3.1.41
   Dodecanoyl-ACP (n-C12:0ACP) + H+ + Malonyl-[acyl-carrier protein] -> 3-Oxotetradecanoyl-[acyl-carrier protein] + acyl carrier protein + CO2  (cytosol)
   Genes: g.2571.peg.1775 [g11] and g.2571.peg.1074 [g10]

8. 3-oxoacyl-[acyl-carrier-protein] reductase (n-C14:0), EC 1.1.1.100
   3-Oxotetradecanoyl-[acyl-carrier protein] + H+ + NADPH <-> (R)-3-Hydroxytetradecanoyl-[acyl-carrier protein] + NADP+  (cytosol)
   Genes: g.2571.peg.1118 [g9]

9. enoyl-[acyl-carrier-protein] reductase (NADH) (n-C12:0), EC 1.3.1.9
   H+ + NADH + trans-Dodec-2-enoyl-[acyl-carrier protein] -> Dodecanoyl-ACP (n-C12:0ACP) + NAD+  (cytosol)

10. enoyl-[acyl-carrier-protein] reductase (NADH) (n-C14:0), EC 1.3.1.9
   H+ + NADH + trans-Tetradec-2-enoyl-[acyl-carrier protein] -> Myristoyl-ACP (n-C14:0ACP) + NAD+  (cytosol)

11. 3-oxoacyl-[acyl-carrier-protein] synthase (n-C16:0), EC 2.3.1.41
   H+ + Malonyl-[acyl-carrier protein] + Myristoyl-ACP (n-C14:0ACP) -> 3-Oxohexadecanoyl-[acyl-carrier protein] + acyl carrier protein + CO2  (cytosol)
   Genes: g.2571.peg.1775 [g11] and g.2571.peg.1074 [g10]

12. 3-oxoacyl-[acyl-carrier-protein] reductase (n-C16:0), EC 1.1.1.100
   3-Oxohexadecanoyl-[acyl-carrier protein] + H+ + NADPH <-> R-3-hydroxypalmitoyl-[acyl-carrier protein] + NADP+  (cytosol)
   Genes: g.2571.peg.1118 [g9]

13. enoyl-[acyl-carrier-protein] reductase (NADH) (n-C16:0), EC 1.3.1.9
   H+ + NADH + trans-Hexadec-2-enoyl-[acyl-carrier protein] -> NAD+ + Palmitoyl-ACP (n-C16:0ACP)  (cytosol)

14. 3-oxoacyl-[acyl-carrier-protein] synthase (n-C18:0), EC 2.3.1.41
   H+ + Malonyl-[acyl-carrier protein] + Palmitoyl-ACP (n-C16:0ACP) -> 3-Oxooctadecanoyl-[acyl-carrier protein] + acyl carrier protein + CO2  (cytosol)
   Genes: g.2571.peg.1775 [g11] and g.2571.peg.1074 [g10]

15. 3-oxoacyl-[acyl-carrier-protein] reductase (n-C18:0), EC 1.1.1.100
   3-Oxooctadecanoyl-[acyl-carrier protein] + H+ + NADPH <-> (R)-3-Hydroxyoctadecanoyl-[acyl-carrier protein] + NADP+  (cytosol)
   Genes: g.2571.peg.1118 [g9]

16. enoyl-[acyl-carrier-protein] reductase (NADH) (n-C18:0), EC 1.3.1.9
   H+ + NADH + trans-octadec-2-enoyl-[acyl-carrier protein] -> NAD+ + Octadecanoyl-ACP (n-C18:0ACP)  (cytosol)

17. enoyl-[acyl-carrier-protein] reductase (NADH) (n-C4:0), EC 1.3.1.9
   But-2-enoyl-[acyl-carrier protein] + H+ + NADH -> Butyryl-ACP (n-C4:0ACP) + NAD+  (cytosol)

18. 3-oxoacyl-[acyl-carrier-protein] synthase (n-C6:0), EC 2.3.1.41
   Butyryl-ACP (n-C4:0ACP) + H+ + Malonyl-[acyl-carrier protein] -> 3-Oxohexanoyl-[acyl-carrier protein] + acyl carrier protein + CO2  (cytosol)
   Genes: g.2571.peg.1775 [g11] and g.2571.peg.1074 [g10]

19. 3-oxoacyl-[acyl-carrier-protein] reductase (n-C6:0), EC 1.1.1.100
   3-Oxohexanoyl-[acyl-carrier protein] + H+ + NADPH <-> (R)-3-Hydroxyhexanoyl-[acyl-carrier protein] + NADP+  (cytosol)
   Genes: g.2571.peg.1118 [g9]

20. enoyl-[acyl-carrier-protein] reductase (NADH) (n-C6:0), EC 1.3.1.9
   H+ + NADH + trans-Hex-2-enoyl-[acyl-carrier protein] -> Hexanoyl-ACP (n-C6:0ACP) + NAD+  (cytosol)

21. 3-oxoacyl-[acyl-carrier-protein] synthase (n-C8:0), EC 2.3.1.41
   H+ + Hexanoyl-ACP (n-C6:0ACP) + Malonyl-[acyl-carrier protein] -> 3-Oxooctanoyl-[acyl-carrier protein] + acyl carrier protein + CO2  (cytosol)
   Genes: g.2571.peg.1074 [g10] and g.2571.peg.1775 [g11]

22. 3-oxoacyl-[acyl-carrier-protein] reductase (n-C8:0), EC 1.1.1.100
   3-Oxooctanoyl-[acyl-carrier protein] + H+ + NADPH <-> (R)-3-Hydroxyoctanoyl-[acyl-carrier protein] + NADP+  (cytosol)
   Genes: g.2571.peg.1118 [g9]

23. enoyl-[acyl-carrier-protein] reductase (NADH) (n-C8:0), EC 1.3.1.9
   H+ + NADH + trans-Oct-2-enoyl-[acyl-carrier protein] -> NAD+ + Octanoyl-ACP (n-C8:0ACP)  (cytosol)

24. 3-oxoacyl-[acyl-carrier-protein] synthase (n-C10:0), EC 2.3.1.41
   H+ + Malonyl-[acyl-carrier protein] + Octanoyl-ACP (n-C8:0ACP) -> 3-Oxodecanoyl-[acyl-carrier protein] + acyl carrier protein + CO2  (cytosol)
   Genes: g.2571.peg.1074 [g10] and g.2571.peg.1775 [g11]

25. 3-oxoacyl-[acyl-carrier-protein] reductase (n-C10:0), EC 1.1.1.100
   3-Oxodecanoyl-[acyl-carrier protein] + H+ + NADPH <-> (R)-3-Hydroxydecanoyl-[acyl-carrier protein] + NADP+  (cytosol)
   Genes: g.2571.peg.1118 [g9]

26. Ethanolamine ammonia-lyase, EC 4.3.1.7
   etha -> acetaldehyde + Ammonium  (cytosol)
   Genes: g.2571.peg.611 [g157]

27. glucosamine-1-phosphate N-acetyltransferase, EC 2.3.1.157
   Acetyl-CoA + D-Glucosamine 1-phosphate -> N-Acetyl-D-glucosamine 1-phosphate + CoA + H+  (cytosol)
   Genes: 592028.3.peg.501 [g179]

28. UDP-N-acetylglucosamine diphosphorylase, EC 2.7.7.23
   N-Acetyl-D-glucosamine 1-phosphate + H+ + UTP -> Diphosphate + UDP-N-acetyl-alpha-D-glucosamine(2-)  (cytosol)
   Genes: 592028.3.peg.501 [g179]

29. UDP-N-acetylglucosamine:undecaprenylphosphate N-acetylglucosamine -1-phosphate transferase, EC 2.7.8.33
   UDP-N-acetyl-alpha-D-glucosamine(2-) + Undecaprenyl phosphate -> UMP + Undecaprenyl diphospho N-acetyl-glucosamine  (cytosol)
   Genes: g.2571.peg.207 [g20]

30. UDP-N-acetylglucosamine 2-epimerase, EC 5.1.3.14
   UDP-N-acetyl-alpha-D-glucosamine(2-) <-> UDP-N-acetyl-D-mannosamine  (cytosol)
   Genes: g.2571.peg.226 [g366]

31. UDP-N-acetylglucosamine-N-acetylmuramyl-(pentapeptide)pyrophosphoryl-undecaprenol N-acetylglucosamine transferase, EC 2.4.1.227
   UDP-N-acetyl-alpha-D-glucosamine(2-) + Undecaprenyl-diphospho-N-acetylmuramoyl-L-alanyl-D-glutamyl-meso-2,6-diaminopimeloyl-D-alanyl-D-alanine -> H+ + Undecaprenyl-diphospho-N-acetylmuramoyl-(N-acetylglucosamine)-L-ala-D-glu-meso-2,6-diaminopimeloyl-D-ala-D-ala + UDP  (cytosol)
   Genes: g.2571.peg.1252 [g373]

32. glucose-1-phosphate thymidylyltransferase, EC 2.7.7.24
   dTTP + D-Glucose 1-phosphate + H+ -> dTDP-glucose(2-) + Diphosphate  (cytosol)
   Genes: Unknown [g8]

33. dTDPglucose 4,6-dehydratase, EC 4.2.1.46
   dTDP-glucose(2-) -> dTDP-4-dehydro-6-deoxy-alpha-D-glucose(2-) + H2O  (cytosol)
   Genes: Unknown [g8]

34. dTDP-4-dehydrorhamnose 3,5-epimerase, EC 5.1.3.13
   dTDP-4-dehydro-6-deoxy-alpha-D-glucose(2-) -> dTDP-4-dehydro-6-deoxy-L-mannose(2-)  (cytosol)
   Genes: Unknown [g8]

35. glutamine-fructose-6-phosphate transaminase, EC 2.6.1.16
   D-Fructose 6-phosphate + L-glutamine -> D-Glucosamine 6-phosphate + L-glutamate(1-)  (cytosol)
   Genes: 592028.3.peg.505 [g189]

36. phosphoglucosamine mutase, EC 5.4.2.10
   D-Glucosamine 1-phosphate <-> D-Glucosamine 6-phosphate  (cytosol)
   Genes: 592028.3.peg.1847 [g302]

37. glutamate racemase, EC 5.1.1.3
   D-Glutamate <-> L-glutamate(1-)  (cytosol)
   Genes: 592028.3.peg.591 [g200]

38. UDP-N-acetylenolpyruvoylglucosamine reductase, EC 1.1.1.158
   H+ + NADPH + UDP-N-acetyl-3-O-(1-carboxyvinyl)-D-glucosamine -> NADP+ + UDP-N-acetylmuramate  (cytosol)
   Genes: g.2571.peg.1703 [g376] or g.2571.peg.1310 [g377]

39. UDP-N-acetylmuramoyl-L-alanine synthetase, EC 6.3.2.8
   L-alanine + ATP + UDP-N-acetylmuramate -> ADP + H+ + phosphate + UDP-N-acetylmuramoyl-L-alanine  (cytosol)
   Genes: g.2571.peg.1649 [g375]

40. UDP-N-acetylmuramoyl-L-alanyl-D-glutamate synthetase, EC 6.3.2.9
   ATP + D-Glutamate + UDP-N-acetylmuramoyl-L-alanine -> ADP + H+ + phosphate + UDP-N-acetylmuramoyl-L-alanyl-D-glutamate  (cytosol)
   Genes: g.2571.peg.1849 [g374]

41. UDP-N-acetylmuramoyl-L-alanyl-D-glutamyl-meso-2,6-diaminopimelate synthetase, EC 6.3.2.13
   meso-2,6-Diaminoheptanedioate + ATP + UDP-N-acetylmuramoyl-L-alanyl-D-glutamate -> ADP + H+ + phosphate + UDP-N-acetylmuramoyl-L-alanyl-D-gamma-glutamyl-meso-2,6-diaminopimelate  (cytosol)
   Genes: g.2571.peg.1431 [g364]

42. UDP-N-acetylmuramoyl-L-alanyl-D-glutamyl-meso-2,6-diaminopimeloyl-D-alanyl-D-alanine synthetase, EC 6.3.2.15
   D-Alanyl-D-alanine + ATP + UDP-N-acetylmuramoyl-L-alanyl-D-gamma-glutamyl-meso-2,6-diaminopimelate -> ADP + H+ + phosphate + UDP-N-acetylmuramoyl-L-alanyl-D-glutamyl-meso-2,6-diaminopimeloyl-D-alanyl-D-alanine  (cytosol)
   Genes: Unknown [g8]

43. phospho-N-acetylmuramoyl-pentapeptide-transferase (meso-2,6-diaminopimelate), EC 2.7.8.13
   Undecaprenyl phosphate + UDP-N-acetylmuramoyl-L-alanyl-D-glutamyl-meso-2,6-diaminopimeloyl-D-alanyl-D-alanine -> Undecaprenyl-diphospho-N-acetylmuramoyl-L-alanyl-D-glutamyl-meso-2,6-diaminopimeloyl-D-alanyl-D-alanine + UMP  (cytosol)
   Genes: g.2571.peg.1291 [g90]

44. undecaprenyl-diphosphatase, EC 3.6.1.27
   H2O + Undecaprenyl diphosphate -> H+ + phosphate + Undecaprenyl phosphate  (cytosol)
   Genes: g.2571.peg.1280 [g148]

45. UDPgalactopyranose mutase, EC 5.4.99.9
   UDP-D-galactose(2-) -> UDP-D-galacto-1,4-furanose  (cytosol)
   Genes: g.2571.peg.468 [g378]

Subsystem: Cell Envelope Biosynthesis